Reactions with no subsystem in Salmonella enterica subsp enterica serovar Agona str 68 U 05
Subsystem of AGORA2 Salmonella enterica subsp enterica serovar Agona str 68 U 05, a genome-scale metabolic model of Salmonella enterica subsp enterica serovar Agona str 68 U 05, version 2.01. It holds 32 reactions and 22 genes.

- ADP [cytosol] + 4 H+ [periplasm] + phosphate [cytosol] => ATP [cytosol] + H2O [cytosol] + 3 H+ [cytosol]. ATP synthase (four protons for one ATP), periplasmatic, no gene assigned.
- 2 H+ [cytosol] + 0.5 O2 [cytosol] + Ubiquinol-8 [cytosol] => H2O [cytosol] + 2 H+ [periplasm] + Ubiquinone-8 [cytosol]. cytochrome oxidase bd (ubiquinol-8: 2 protons), periplasmatic, no gene assigned.
- Formate [cytosol] + 3 H+ [cytosol] + Ubiquinone-8 [cytosol] => CO2 [cytosol] + 2 H+ [periplasm] + Ubiquinol-8 [cytosol]. formate dehydrogenase (quinone-8: 2 protons), periplasmatic, no gene assigned.
- 2 Fe2+ + H+ + NAD+ <=> 2 Fe3+ + NADH in the cytosol. Fe2 NAD oxidoreductase, encoded by SA68_RS12240. MetaNetX MNXR7459.
- 0.0079397 10-Formyltetrahydrofolate + 0.0079397 2-Demethylmenaquinone 8 + 0.0079397 5-Methyltetrahydrofolate + 0.0079397 acyl carrier protein + 0.0018061 Peptidoglycan polymer (n subunits) + 0.0079397 Adenosylcobalamin + 0.26756 L-alanine + 0.0079397 S-Adenosyl-L-methionine + 0.1934 L-arginine + 0.14833 L-asparagine + 0.14833 L-aspartate + 41.2914 ATP + 0.0079397 calcium(2+) + 0.0079397 Chloride + 0.0085871 cardiolipin (tetraoctadecanoyl, n-C18:0) + 0.0085871 cardiolipin (14-methyl-hexadecanoyl, anteiso-C17) + 0.0085871 cardiolipin (15-methyl-hexadecanoyl, iso-C17) + 0.0079397 CoA + 0.0079397 Co2+ + 0.025039 core oligosaccharide lipid A + 0.026124 CTP + 0.0079397 Cu2+ + 0.056954 L-cysteine + 0.012899 dATP + 0.013974 dCTP + 0.013974 dGTP + DNA replication + 0.02504 dTDP-L-rhamnose + 0.012899 dTTP + 0.0079397 FAD + 0.0079397 Fe2+ + 0.0079397 Fe3+ + 0.261 L-glutamine + 0.261 L-glutamate + 0.40933 Glycine + 0.0079397 Reduced glutathione + 0.042403 GTP + 41.257 H+ + 0.081948 L-histidine + 0.27043 L-isoleucine + 0.0079397 potassium + 0.02504 KDO(2)-lipid IV(A) with laurate + 0.34746 L-leucine + 0.3237 L-lysine + 0.1135 L-methionine + 0.0079397 magnesium + 0.0079397 Mn2+ + 0.0079397 Menaquinone 8 + 0.0079397 NAD+ + 0.0079397 NADP+ + 0.0085871 phosphatidylethanolamine (dioctadecanoyl, n-C18:0) + 0.0085871 Phosphatidylethanolamine (14-methyl-hexadecanoyl, anteiso-C17) + 0.0085871 Phosphatidylethanolamine (15-methyl-hexadecanoyl, iso-C17) + 0.0085871 Phosphatidylglycerol (dioctadecanoyl, n-C18:0) + 0.0085871 Phosphatidylglycerol (14-methyl-hexadecanoyl, anteiso-C17) + 0.0085871 Phosphatidylglycerol (15-methyl-hexadecanoyl, iso-C17) + 0.17619 L-phenylalanine + 0.0079397 Protoheme + 0.16103 L-proline + Protein biosynthesis + 0.0079397 Putrescine + 0.0079397 Pyridoxal 5-phosphate + 0.0079397 Ubiquinone-8 + 0.0079397 Riboflavin + RNA transcription + 0.21675 L-serine + 0.0079397 Siroheme + 0.0079397 sulfate + 0.0079397 Spermidine + 0.0079397 5,6,7,8-Tetrahydrofolate + 0.0079397 Thiamine diphosphate + 0.18684 L-threonine + 0.054496 L-tryptophan + 0.11104 L-tyrosine + 0.0018061 Undecaprenyl diphosphate + 0.028225 UTP + 0.30772 L-valine + 0.0079397 Zinc => 0.0072242 Peptidoglycan polymer (n-1 subunits) + 41.257 ADP + 0.0079397 apoprotein + Produced biomass + 0.0079397 Cobinamide + 0.0079397 5,6-Dimethylbenzimidazole + 45.354 H2O + 41.2491 phosphate + 0.18489 Diphosphate in the cytosol. bio1, no gene assigned.
- H+ + NADH + Riboflavin => NAD+ + Reduced riboflavin in the cytosol. flavin reductase (NAD) (EC 1.5.1.36, 1.5.1.41), encoded by SA68_RS10915. MetaNetX MNXR82867.
- Reduced ferredoxin + NADP+ => Oxidized ferredoxin + H+ + NADPH in the cytosol. frdo (EC 1.18.1.2), encoded by SA68_RS23145 or WP_000796301.1.
- Hydrogen [cytosol] + 2 H+ [cytosol] + Ubiquinone-8 [cytosol] => 2 H+ [periplasm] + Ubiquinol-8 [cytosol]. hydrogenase (ubiquinone-8: 2 protons), periplasmatic, no gene assigned.
- H+ + NADH + Ubiquinone-8 => NAD+ + Ubiquinol-8 in the cytosol. NADH dehydrogenase (ubiquinone-8 ) (EC 1.6.5.3), encoded by SA68_RS20800 or WP_000211053.1. MetaNetX MNXR83430.
- 4.5 H+ [cytosol] + NADH [cytosol] + Ubiquinone-8 [cytosol] => 3.5 H+ [periplasm] + NAD+ [cytosol] + Ubiquinol-8 [cytosol]. NADH dehydrogenase (ubiquinone-8 & 3.5 protons), periplasmatic, no gene assigned.
- 2 H+ [cytosol] + Nitrate [cytosol] + Ubiquinol-8 [cytosol] => H2O [cytosol] + 2 H+ [periplasm] + Nitrite [cytosol] + Ubiquinone-8 [cytosol]. Nitrate reductase (Ubiquinol-8), periplasmatic, no gene assigned.
- 6 Ferricytochrome c + 2 H2O + Ammonium <=> 6 Ferrocytochrome C + 8 H+ + Nitrite in the cytosol. Cytochrome c nitrite reductase (EC 1.7.2.2), encoded by SA68_RS24595. MetaNetX MNXR93873.
- Nitrate [periplasm] + Ubiquinol-8 [cytosol] => H2O [periplasm] + Nitrite [periplasm] + Ubiquinone-8 [cytosol]. Respiratory nitrate reductase, periplasmic (Ubiquinol), periplasmatic, no gene assigned.
- 2 H+ [periplasm] + 3 Menaquinol 8 [cytosol] + Nitrite [periplasm] => 2 H2O [periplasm] + 3 Menaquinone 8 [cytosol] + Ammonium [periplasm]. Ammonia-forming cytochrome c nitrite reductase, periplasmic (Menaquinol), periplasmatic, no gene assigned.
- Hydrogen [cytosol] + 2 H+ [cytosol] + Menaquinone 8 [cytosol] => 2 H+ [periplasm] + Menaquinol 8 [cytosol]. Hydrogenase (menaquinone8: 2 protons), periplasmatic, no gene assigned.
- 4 H+ [cytosol] + Menaquinol 8 [cytosol] + 0.5 O2 [cytosol] => H2O [cytosol] + 4 H+ [periplasm] + Menaquinone 8 [cytosol]. Cytochrome oxidase, proton pump (Menaquinol), periplasmatic, no gene assigned.
- H+ + Menaquinone 8 + NADH => Menaquinol 8 + NAD+ in the cytosol. NADH dehydrogenase (menaquinone-8 & 0 protons) (EC 1.6.5.3), encoded by SA68_RS20800 or WP_000211053.1. MetaNetX MNXR83428.
- 2 H+ [cytosol] + Menaquinol 8 [cytosol] + 0.5 O2 [cytosol] => H2O [cytosol] + 2 H+ [periplasm] + Menaquinone 8 [cytosol]. cytochrome oxidase bd (menaquinol-8: 2 protons), periplasmatic, no gene assigned.
- Dimethyl sulfoxide + Menaquinol 8 => Dimethyl sulfide + H2O + Menaquinone 8 in the cytosol. Dimethyl sulfoxide reductase (Menaquinol 8) (EC 1.8.5.3), encoded by (SA68_RS11785 or SA68_RS26645 or SA68_RS14825) and (SA68_RS14830 or SA68_RS11780) and (SA68_RS19720 or SA68_RS11775 or SA68_RS14835). MetaNetX MNXR26703.
- Dimethyl sulfoxide [periplasm] + Menaquinol 8 [cytosol] => Dimethyl sulfide [periplasm] + H2O [periplasm] + Menaquinone 8 [cytosol]. Dimethyl sulfoxide reductase (Menaquinol), periplasmatic, no gene assigned.
- 2 H+ [cytosol] + Menaquinol 8 [cytosol] + Nitrate [cytosol] => H2O [cytosol] + 2 H+ [periplasm] + Menaquinone 8 [cytosol] + Nitrite [cytosol]. Nitrate reductase (Menaquinol-8), periplasmatic, no gene assigned.
- Menaquinol 8 [cytosol] + Nitrate [periplasm] => H2O [periplasm] + Menaquinone 8 [cytosol] + Nitrite [periplasm]. Respiratory nitrate reductase, periplasmic (Menaquinol), periplasmatic, no gene assigned.
- 2 H+ [periplasm] + Nitrite [periplasm] + 3 Ubiquinol-8 [cytosol] => 2 H2O [periplasm] + Ammonium [periplasm] + 3 Ubiquinone-8 [cytosol]. Ammonia-forming cytochrome c nitrite reductase, periplasmic (Ubiquinol), periplasmatic, no gene assigned.
- H+ + Menaquinol 8 + Trimethylamine N-oxide => H2O + Menaquinone 8 + trimethylamine in the cytosol. Trimethylamine N-oxide reductase (menaquinol 8) (EC 1.6.6.9), encoded by (SA68_RS14835 or SA68_RS11775 or SA68_RS19720) and (SA68_RS11785 or SA68_RS26645 or SA68_RS14825) and (SA68_RS14830 or SA68_RS11780). MetaNetX MNXR26708.
- H+ [periplasm] + Menaquinol 8 [cytosol] + Trimethylamine N-oxide [periplasm] => H2O [periplasm] + Menaquinone 8 [cytosol] + trimethylamine [periplasm]. Trimethylamine N-oxide reductase menaquinol 8 (extracellular) irreversible, periplasmatic, no gene assigned.
- 2-Demethylmenaquinol 8 [cytosol] + H+ [periplasm] + Trimethylamine N-oxide [periplasm] <=> 2-Demethylmenaquinone 8 [cytosol] + H2O [periplasm] + trimethylamine [periplasm]. Trimethylamine N-oxide reductase demethylmenaquinol 8 (extracellular), periplasmatic, no gene assigned.
- 2-Demethylmenaquinone 8 + Hydrogen => 2-Demethylmenaquinol 8 in the cytosol. Hydrogenase (Demethylmenaquinone-8: 2 protons) (EC 1.12.99.6), encoded by (SA68_RS08555 or SA68_RS16900 or SA68_RS19515) and (SA68_RS19520 or SA68_RS08540 or SA68_RS16895). MetaNetX MNXR69268.
- 2-Demethylmenaquinol 8 + Dimethyl sulfoxide => 2-Demethylmenaquinone 8 + Dimethyl sulfide + H2O in the cytosol. Dimethyl sulfoxide reductase (Demethylmenaquinol 8) (EC 1.8.5.3), encoded by (SA68_RS19720 or SA68_RS14835 or SA68_RS11775) and (SA68_RS14830 or SA68_RS11780) and (SA68_RS11785 or SA68_RS26645 or SA68_RS14825). MetaNetX MNXR26772.
- 2-Demethylmenaquinone 8 + H+ + NADH => 2-Demethylmenaquinol 8 + NAD+ in the cytosol. NADH dehydrogenase (demethylmenaquinone-8 & 0 protons) (EC 1.6.5.3), encoded by SA68_RS20800 or WP_000211053.1. MetaNetX MNXR26765.
- 2-Demethylmenaquinol 8 [cytosol] + Dimethyl sulfoxide [periplasm] => 2-Demethylmenaquinone 8 [cytosol] + Dimethyl sulfide [periplasm] + H2O [periplasm]. Dimethyl sulfoxide reductase (2-demethylmenaquinone), periplasmatic, no gene assigned.
- 2-Demethylmenaquinol 8 + H+ + Trimethylamine N-oxide => 2-Demethylmenaquinone 8 + H2O + trimethylamine in the cytosol. Trimethylamine N-oxide reductase (demethylmenaquinol 8) (EC 1.6.6.9), encoded by (SA68_RS19720 or SA68_RS11775 or SA68_RS14835) and (SA68_RS14830 or SA68_RS11780) and (SA68_RS26645 or SA68_RS14825 or SA68_RS11785). MetaNetX MNXR26771.
- Glycerol 3-phosphate + Chinone <=> Dihydroxyacetone phosphate + Hydroquinone in the cytosol. sn-glycerol 3-phosphate:quinone oxidoreductase, encoded by WP_000448178.1.